Glycolysis/gluconeogenesis in Eggerthia catenaformis OT 569 = DSM 20559
Subsystem of AGORA 1.03 Eggerthia catenaformis OT 569 = DSM 20559, a genome-scale metabolic model of Eggerthia catenaformis OT 569 = DSM 20559. It holds 31 reactions and 46 genes.

1. 6-phospho-beta-glucosidase, EC 3.2.1.86
   H2O + Salicin 6-phosphate -> 2-(Hydroxymethyl)phenol + D-Glucose 6-phosphate  (cytosol)
   Genes: g.32469.CDS.1550 or g.32469.CDS.1053 or g.32469.CDS.761 or g.32469.CDS.1628 or g.32469.CDS.32 or g.32469.CDS.398 or g.32469.CDS.1415 or g.32469.CDS.590 or g.32469.CDS.435 or g.32469.CDS.1710

2. alpha-D-Glucose 6-phosphate ketol-isomerase, EC 5.1.3.15, 5.3.1.9
   D-Glucose 6-phosphate <-> beta-D-glucose 6-phosphate  (cytosol)
   Genes: g.32469.CDS.1829

3. beta-D-Glucose 6-phosphate ketol-isomerase, EC 5.3.1.9
   beta-D-glucose 6-phosphate <-> D-Fructose 6-phosphate  (cytosol)
   Genes: g.32469.CDS.1829

4. Phosphofructokinase, EC 2.7.1.11
   ATP + D-Fructose 6-phosphate -> ADP + D-Fructose 1,6-bisphosphate + H+  (cytosol)
   Genes: 999415.3.peg.1486 or 999415.3.peg.616 or 999415.3.peg.714

5. Fructose-Bisphosphate Aldolase, EC 4.1.2.13
   D-Fructose 1,6-bisphosphate <-> Dihydroxyacetone phosphate + Glyceraldehyde 3-phosphate  (cytosol)
   Genes: 999415.3.peg.1178

6. Triose-Phosphate Isomerase, EC 5.3.1.1
   Dihydroxyacetone phosphate <-> Glyceraldehyde 3-phosphate  (cytosol)
   Genes: 999415.3.peg.1327

7. Glyceraldehyde-3-Phosphate Dehydrogenase, EC 1.2.1.12, 1.2.1.59
   Glyceraldehyde 3-phosphate + NAD+ + phosphate <-> 3-Phospho-D-glyceroyl phosphate + H+ + NADH  (cytosol)
   Genes: 999415.3.peg.235

8. Acylphosphatase, EC 3.6.1.7
   3-Phospho-D-glyceroyl phosphate + H2O -> 3-Phospho-D-glycerate + H+ + phosphate  (cytosol)
   Genes: g.32469.CDS.1789

9. Phosphoglycerate Kinase, EC 2.7.2.3
   3-Phospho-D-glycerate + ATP <-> 3-Phospho-D-glyceroyl phosphate + ADP  (cytosol)
   Genes: 999415.3.peg.1326

10. Diphosphoglyceromutase, EC 5.4.2.4
   3-Phospho-D-glyceroyl phosphate <-> 2,3-bisphosphonato-D-glycerate(5-) + H+  (cytosol)
   Genes: g.32469.CDS.1023

11. Phosphoglycerate Mutase, EC 5.4.2.1, 5.4.2.11, 5.4.2.12
   D-Glycerate 2-phosphate <-> 3-Phospho-D-glycerate  (cytosol)
   Genes: 999415.3.peg.1310 or 999415.3.peg.726

12. Fructose-Bisphosphatase, EC 3.1.3.11
   D-Fructose 1,6-bisphosphate + H2O -> D-Fructose 6-phosphate + phosphate  (cytosol)
   Genes: g.32469.CDS.1160 or g.32469.CDS.781

13. Glucose-6-Phosphate Isomerase, EC 5.3.1.9
   D-Glucose 6-phosphate <-> D-Fructose 6-phosphate  (cytosol)
   Genes: 999415.3.peg.1619

14. phosphoglucomutase
   beta D-Glucose 1-phosphate <-> beta-D-glucose 6-phosphate  (cytosol)
   Genes: g.32469.CDS.1093 or g.32469.CDS.1093

15. Phosphoglucomutase, EC 5.4.2.2, 5.4.2.5, 5.4.2.8
   D-Glucose 1-phosphate <-> D-Glucose 6-phosphate  (cytosol)
   Genes: g.32469.CDS.1093

16. Salicin 6 phosphate glucohydrolase
   H2O + Salicin 6-phosphate -> 2-(Hydroxymethyl)phenol + beta-D-glucose 6-phosphate  (cytosol)
   Genes: (g.32469.CDS.1550 or g.32469.CDS.1053 or g.32469.CDS.761 or g.32469.CDS.1628 or g.32469.CDS.32 or g.32469.CDS.1415 or g.32469.CDS.398 or g.32469.CDS.590 or g.32469.CDS.435 or g.32469.CDS.1710) or (g.32469.CDS.1550 or g.32469.CDS.1628 or g.32469.CDS.761 or g.32469.CDS.1053 or g.32469.CDS.1415 or g.32469.CDS.398 or g.32469.CDS.32 or g.32469.CDS.590 or g.32469.CDS.435 or g.32469.CDS.1710)

17. Arbutin 6-phosphate glucohydrolase, EC 3.2.1.86
   Arbutin 6-phosphate + H2O -> D-Glucose 6-phosphate + Hydroquinone  (cytosol)
   Genes: g.32469.CDS.1710 or g.32469.CDS.435 or g.32469.CDS.398 or g.32469.CDS.1415 or g.32469.CDS.32 or g.32469.CDS.590 or g.32469.CDS.1550 or g.32469.CDS.1628 or g.32469.CDS.761 or g.32469.CDS.1053

18. Arbutin 6-phosphate glucohydrolase
   Arbutin 6-phosphate + H2O -> beta-D-glucose 6-phosphate + Hydroquinone  (cytosol)
   Genes: (g.32469.CDS.435 or g.32469.CDS.1710 or g.32469.CDS.1550 or g.32469.CDS.1628 or g.32469.CDS.1053 or g.32469.CDS.761 or g.32469.CDS.1415 or g.32469.CDS.398 or g.32469.CDS.32 or g.32469.CDS.590) or (g.32469.CDS.1415 or g.32469.CDS.398 or g.32469.CDS.32 or g.32469.CDS.590 or g.32469.CDS.1550 or g.32469.CDS.1628 or g.32469.CDS.1053 or g.32469.CDS.761 or g.32469.CDS.1710 or g.32469.CDS.435)

19. alcohol dehydrogenase (ethanol), EC 1.1.1.1, 1.1.1.71
   ethanol + NAD+ <-> acetaldehyde + H+ + NADH  (cytosol)
   Genes: (g.32469.CDS.307 or g.32469.CDS.1224 or g.32469.CDS.1382) or (g.32469.CDS.1224 or g.32469.CDS.1382 or g.32469.CDS.307)

20. Aldehyde Dehydrogenase (Acetaldehyde, NAD), EC 1.2.1.3, 1.2.1.5
   acetaldehyde + H2O + NAD+ -> acetate + 2 H+ + NADH  (cytosol)
   Genes: g.32469.CDS.839

21. 6-phospho-beta-glucosidase
   6-Phospho-beta-D-glucosyl-(1,4)-D-glucose + H2O -> D-Glucose 6-phosphate + D-glucose  (cytosol)
   Genes: (g.32469.CDS.1550 or g.32469.CDS.1053 or g.32469.CDS.761 or g.32469.CDS.1628 or g.32469.CDS.32 or g.32469.CDS.1415 or g.32469.CDS.398 or g.32469.CDS.590 or g.32469.CDS.435 or g.32469.CDS.1710) or (g.32469.CDS.1710 or g.32469.CDS.435 or g.32469.CDS.32 or g.32469.CDS.398 or g.32469.CDS.1415 or g.32469.CDS.590 or g.32469.CDS.1550 or g.32469.CDS.761 or g.32469.CDS.1053 or g.32469.CDS.1628)

22. aldose 1-epimerase (glucose), reversible
   beta D-glucose <-> D-glucose  (cytosol)
   Genes: g.32469.CDS.1562

23. Hexokinase (D-Glucose:ATP), EC 2.7.1.1, 2.7.1.2
   ATP + D-glucose -> ADP + D-Glucose 6-phosphate + H+  (cytosol)
   Genes: 999415.3.peg.538

24. Enolase, EC 4.2.1.11
   D-Glycerate 2-phosphate <-> H2O + Phosphoenolpyruvate  (cytosol)
   Genes: 999415.3.peg.531

25. Pyruvate Kinase, EC 2.7.1.40
   ADP + H+ + Phosphoenolpyruvate -> ATP + pyruvate  (cytosol)
   Genes: g.32469.CDS.746

26. Pyruvate,phosphate dikinase., EC 2.7.9.1
   ATP + phosphate + pyruvate -> AMP + H+ + Phosphoenolpyruvate + Diphosphate  (cytosol)
   Genes: g.32469.CDS.930

27. fructose-1-phosphate kinase, EC 2.7.1.56
   ATP + D-Fructose 1-phosphate -> ADP + D-Fructose 1,6-bisphosphate + H+  (cytosol)
   Genes: 999415.3.peg.1437

28. glucose-1-phosphate adenylyltransferase, EC 2.7.7.27
   ATP + D-Glucose 1-phosphate + H+ -> ADP alpha-D-glucoside(2-) + Diphosphate  (cytosol)
   Genes: unknown gene and (g.32469.CDS.1402 or g.32469.CDS.1459)

29. ATPD-glucose 6-phosphotransferase
   ATP + beta D-glucose -> ADP + beta-D-glucose 6-phosphate + H+  (cytosol)
   Genes: g.32469.CDS.580

30. Phosphoenolpyruvate Carboxykinase (GTP)
   GTP + Oxaloacetate -> CO2 + GDP + Phosphoenolpyruvate  (cytosol)
   Genes: g.32469.CDS.1005

31. Phosphofructokinase, EC 2.7.1.11, 2.7.1.144, 2.7.1.56
   ATP + D-Tagatose 6-phosphate -> ADP + H+ + D-Tagatose 1,6-biphosphate  (cytosol)
   Genes: (g.32469.CDS.1443 and unknown gene) or (g.32469.CDS.1121 or g.32469.CDS.25 or g.32469.CDS.145) or g.32469.CDS.750 or g.32469.CDS.1479

Genes: g.32469.CDS.1550, g.32469.CDS.1053, g.32469.CDS.761, g.32469.CDS.1628, g.32469.CDS.32, g.32469.CDS.398, g.32469.CDS.1415, g.32469.CDS.590, g.32469.CDS.435, g.32469.CDS.1710, g.32469.CDS.1789, g.32469.CDS.307, g.32469.CDS.1224, g.32469.CDS.1382, g.32469.CDS.839, g.32469.CDS.1023, 999415.3.peg.531, 999415.3.peg.1178, g.32469.CDS.1160, g.32469.CDS.781, 999415.3.peg.1437, g.32469.CDS.1829, g.32469.CDS.1562, 999415.3.peg.235, g.32469.CDS.1402, g.32469.CDS.1459, 999415.3.peg.538, g.32469.CDS.580, g.32469.CDS.1005, 999415.3.peg.1486, 999415.3.peg.616, 999415.3.peg.714, g.32469.CDS.1443, g.32469.CDS.1121, g.32469.CDS.25, g.32469.CDS.145, g.32469.CDS.750, g.32469.CDS.1479, 999415.3.peg.1619, 999415.3.peg.1326, 999415.3.peg.1310, 999415.3.peg.726, g.32469.CDS.1093, g.32469.CDS.930, g.32469.CDS.746, 999415.3.peg.1327